One subsystem of 1261060.4 (emmamglass/bacterialvaginosis_interactions), a genome-scale metabolic model of Gardnerella vaginalis JCP7672: 3 reactions and 5 genes.
The model file names no subsystems; reactions are grouped by the subsystem or pathway that their identifiers have in BiGG, VMH, KEGG or MetaCyc, so a group may be only a fragment of its pathway.
Gene identifiers with a prefix, such as sanw:G7063_06460, appear to be sequence matches in KEGG and can belong to other species.

1. Udp-N-Acetylmuramoyl-L-Alanyl-D-Glutamate:(L)-Meso-2,6-Diaminoheptanedioate Gamma-Ligase (Adp-Forming), EC 6.3.2.13
   meso-2,6-Diaminopimelate + UDP-N-acetylmuramoyl-L-alanyl-D-glutamate + ATP => UDP-N-acetylmuramoyl-L-alanyl-D-gamma-glutamyl-meso-2-6-diaminopimelate + ADP + Phosphate + H+  (cytosol)
   Genes: sanw:G7063_06460 or bad:BAD_1085

2. UDP-N-acetylmuramoyl-L-alanyl-D-glutamyl-meso-2,6-diaminopimeloyl-D-alanyl-D-alanine synthetase, EC 6.3.2.10, 6.3.2.15
   Ala-Ala + UDP-N-acetylmuramoyl-L-alanyl-D-gamma-glutamyl-meso-2-6-diaminopimelate + ATP <=> UDP-N-acetylmuramoyl-L-alanyl-D-glutamyl-6-carboxy-L-lysyl-D-alanyl- D-alanine + ADP + Phosphate + H+  (cytosol)
   Genes: slac:SKTS_14590 or gvg:HMPREF0421_20470

3. N-Succinyl-LL-2,6-diaminoheptanedioate amidohydrolase, EC 3.5.1.18
   N-Succinyl-L-2,6-diaminopimelate + H2O <=> Succinate + LL-2,6-Diaminopimelate  (cytosol)
   Genes: sgo:SGO_0459

Genes: slac:SKTS_14590, gvg:HMPREF0421_20470, sanw:G7063_06460, bad:BAD_1085, sgo:SGO_0459

Subsystem: Lysine biosynthesis